Ubiquinone and other terpenoid-quinone biosynthesis in Escherichia coli O85:H1
Subsystem of Escherichia_coli_O85:H1_strain_03-3638_SEED_model (emmamglass/reconstructor), a genome-scale metabolic model of Escherichia coli O85:H1. It holds 16 reactions and 16 genes.
The model file names no subsystems; reactions are grouped by the subsystem or pathway that their identifiers have in BiGG, VMH, KEGG or MetaCyc, so a group may be only a fragment of its pathway.

reaction | equation | compartment | EC | gene rule | PMID
rxn00527_c0: L-Tyrosine:2-oxoglutarate aminotransferase | 2-Oxoglutarate + L-Tyrosine ⇌ L-Glutamate + p-hydroxyphenylpyruvate | cytosol_0 | 2.6.1.1, 2.6.1.5, 2.6.1.57 | (fig|2848143.3.peg.1106 or fig|2848143.3.peg.4125) or fig|2848143.3.peg.2509 or (fig|2848143.3.peg.4760 and unknown gene) | -
rxn01827_c0: 4 Hydroxyphenylpyruvate oxygen oxidoreductase hydroxylating decarboxylating | O2 + p-hydroxyphenylpyruvate ⇌ CO2 + Homogentisate | cytosol_0 | 1.13.11.27 | fig|2848143.3.peg.2331 or fig|2848143.3.peg.2331 | -
rxn00966_c0: chorismate pyruvate-lyase (4-hydroxybenzoate-forming) | Chorismate → Pyruvate + 4-Hydroxybenzoate | cytosol_0 | 4.1.3.40 | fig|2848143.3.peg.2586 | -
rxn05034_c0: solanesyl-diphosphate:4-hydroxybenzoate nonaprenyltransferase | 4-Hydroxybenzoate + Solanesyl diphosphate ⇌ PPi + H+ + Nonaprenyl-4-hydroxybenzoate | cytosol_0 | 2.5.1.39 | fig|2848143.3.peg.2585 | -
rxn03893_c0: all trans octaprenyl diphosphate 4 hydroxybenzoate 3 octaprenyltransferase | 4-Hydroxybenzoate + Farnesylfarnesylgeraniol → PPi + H+ + 3-Octaprenyl-4-hydroxybenzoate | cytosol_0 | 2.5.1.-, 2.5.1.39 | fig|2848143.3.peg.2585 | -
rxn03393_c0: 3 octaprenyl 4 hydroxybenzoate carboxy lyase | H+ + 3-Octaprenyl-4-hydroxybenzoate → CO2 + 2-Octaprenylphenol | cytosol_0 | 4.1.1.- | fig|2848143.3.peg.2790 | -
rxn01258_c0: Chorismate hydroxymutase | Chorismate ⇌ Isochorismate | cytosol_0 | 5.4.4.2, 5.4.99.6 | fig|2848143.3.peg.4509 or fig|2848143.3.peg.1434 or (fig|2848143.3.peg.4509 or fig|2848143.3.peg.1434) or (fig|2848143.3.peg.4509 or fig|2848143.3.peg.1434) | -
rxn11702_c0: 2 succinyl 5 enolpyruvyl 6 hydroxy 3 cyclohexene 1 carboxylate synthase | 2-Oxoglutarate + H+ + Isochorismate → CO2 + 2-Succinyl-5-enolpyruvyl-6-hydroxy-3-cyclohexene-1-carboxylate | cytosol_0 | 2.2.1.9 | fig|2848143.3.peg.4510 | -
rxn11703_c0: 2-succinyl-6-hydroxy-2,4-cyclohexadiene-1-carboxylate synthase | 2-Succinyl-5-enolpyruvyl-6-hydroxy-3-cyclohexene-1-carboxylate → Pyruvate + SHCHC | cytosol_0 | 4.2.99.20 | fig|2848143.3.peg.4511 | -
rxn02832_c0: 1R 6R 6 hydroxy 2 succinylcyclohexa 2 4 diene 1 carboxylate hydrolyase 2 succinylbenzoate forming | SHCHC → H2O + Succinylbenzoate | cytosol_0 | 4.2.1.113 | fig|2848143.3.peg.4513 | -
rxn02831_c0: O-Succinylbenzoate:CoA ligase (AMP-forming) | ATP + CoA + Succinylbenzoate → PPi + AMP + H+ + Succinylbenzoyl-CoA | cytosol_0 | 6.2.1.26 | fig|2848143.3.peg.4514 | -
rxn05024_c0: 4 2 carboxyphenyl 4 oxobutanoyl CoA dehydratase cyclizing | H+ + Succinylbenzoyl-CoA → H2O + 1,4-Dihydroxy-2-naphthoyl-CoA | cytosol_0 | 4.1.3.36 | fig|2848143.3.peg.4512 | -
rxn03395_c0: S adenosyl L methionine 3 all trans octaprenylbenzene 1 2 diol 2 O methyltransferase | S-Adenosyl-L-methionine + 2-Octaprenyl-6-hydroxyphenol ⇌ S-Adenosyl-homocysteine + H+ + 2-Octaprenyl-6-methoxyphenol | cytosol_0 | 2.1.1.222 | fig|2848143.3.peg.4546 | -
rxn11946_c0: 3-demethylubiquinone-9 3-o-methyltransferase | S-Adenosyl-L-methionine + 2-Octaprenyl-3-methyl-5-hydroxy-6-methoxy-1,4-benzoquinone ⇌ S-Adenosyl-homocysteine + H+ + Ubiquinone-8 | cytosol_0 | 2.1.1.64 | fig|2848143.3.peg.4546 | -
rxn03397_c0 | 2-Octaprenyl-6-methoxy-1,4-benzoquinone + S-Adenosyl-L-methionine → S-Adenosyl-homocysteine + 2-Octaprenyl-3-methyl-6-methoxy-1,4-benzoquinone + H+ | cytosol_0 | 2.1.1.201 | unknown gene | -
rxn04139_c0: 2 Octaprenyl 3 methyl 6 methoxy 1 4 benzoquinone NADPH2 oxygen oxidoreductase | 2-Octaprenyl-3-methyl-6-methoxy-1,4-benzoquinone + H+ + O2 + NADPH → NADP + 2-Octaprenyl-3-methyl-5-hydroxy-6-methoxy-1,4-benzoquinone + H2O | cytosol_0 | 1.14.13.- | unknown gene | -